Glycine, serine and threonine metabolism in Ilumatobacter coccineus
Subsystem of 467094.0 (lanl/friendlyNets), a genome-scale metabolic model of Ilumatobacter coccineus. It holds 15 reactions and 11 genes.
The model file names no subsystems; reactions are grouped by the subsystem or pathway that their identifiers have in BiGG, VMH, KEGG or MetaCyc, so a group may be only a fragment of its pathway.

- Glycerate + ATP -> 3-Phosphoglycerate + ADP + H+ in the cytosol. ATP:(R)-glycerate 3-phosphotransferase (EC 2.7.1.31), encoded by PIE32117.1.
- NAD + 3-Phosphoglycerate <-> 3-Phosphonooxypyruvate + NADH + H+ in the cytosol. 3-Phospho-D-glycerate:NAD+ 2-oxidoreductase (EC 1.1.1.95), encoded by PIE34111.1.
- 2-Oxoglutarate + phosphoserine <-> L-Glutamate + 3-Phosphonooxypyruvate in the cytosol. 3-Phosphoserine:2-oxoglutarate aminotransferase (EC 2.6.1.52), encoded by PIE32571.1.
- NADP + Glycerate <-> Hydroxypyruvate + NADPH + H+ in the cytosol. D-Glycerate:NADP+ 2-oxidoreductase (EC 1.1.1.79, 1.1.1.81), encoded by PIE33995.1.
- NAD + Glycerate <-> NADH + H+ + Hydroxypyruvate in the cytosol. D-Glycerate:NAD+ 2-oxidoreductase (EC 1.1.1.26, 1.1.1.29, 1.1.1.81), encoded by PIE33995.1.
- phosphoserine + H2O -> Phosphate + L-Serine in the cytosol. O-phospho-L-serine phosphohydrolase (EC 3.1.3.3), encoded by PIE33424.1.
- L-Serine -> NH3 + Pyruvate in the cytosol. L-serine ammonia-lyase (EC 4.2.1.13, 4.3.1.17, 4.3.1.19), encoded by PIE31666.1 and PIE31666.1.
- 5-10-Methylenetetrahydrofolate + H2O + Glycine <-> Tetrahydrofolate + L-Serine in the cytosol. 5,10-Methylenetetrahydrofolate:glycine hydroxymethyltransferase (EC 2.1.2.1), encoded by PIE31601.1.
- Tetrahydrofolate + S-Aminomethyldihydrolipoylprotein -> Dihydrolipolprotein + NH3 + 5-10-Methylenetetrahydrofolate in the cytosol. S-aminomethyldihydrolipoylprotein:(6S)-tetrahydrofolate aminomethyltransferase (ammonia-forming) (EC 2.1.2.10), encoded by PIE34509.1 and PIE34514.1.
- L-Threonine <-> Glycine + Acetaldehyde in the cytosol. L-threonine acetaldehyde-lyase (glycine-forming) (EC 4.1.2.5), encoded by PIE31743.1.
- Lipoylprotein + Glycine + H+ -> S-Aminomethyldihydrolipoylprotein + CO2 in the cytosol. glycine:lipoylprotein oxidoreductase (decarboxylating and acceptor-aminomethylating) (EC 1.4.4.2), encoded by PIE34515.1.
- L-Allothreonine <-> Glycine + Acetaldehyde in the cytosol. L-Allothreonine acetaldehyde-lyase (EC 4.1.2.48, 4.1.2.49, 4.1.2.5), encoded by PIE31743.1.
- Glycine + H+ + Succinyl-CoA -> CoA + CO2 + 5-Aminolevulinate in the cytosol. Succinyl-CoA:glycine C-succinyl-transferase(decarboxylating) (EC 2.3.1.37), no gene assigned.
- Homocysteine + BET -> L-Methionine + Dimethylglycine in the cytosol. Trimethylaminoacetate:L-homosysteine S-methyltransferase (EC 2.1.1.5), no gene assigned.
- S-Adenosyl-homocysteine + H+ + Sarcosine -> S-Adenosyl-L-methionine + Glycine in the cytosol. S-Adenosyl-L-methionine:glycine N-methyltransferase (EC 2.1.1.156, 2.1.1.162, 2.1.1.20), no gene assigned.